Organism: Escherichia coli (strain 55989 / EAEC)
Category: Metabolite Pathway / Metabolic
Propagated by homology from SMP0641391

Summary:
Phospholipids are membrane components in E. coli. The major phospholipids of E. coli are phosphatidylethanolamine, phosphatidylglycerol, and cardiolipin. All phospholipids contain sn-glycerol-3-phosphate esterified with fatty acids at the sn-1 and sn-2 positions. The reaction starts from a glycerone phosphate (dihydroxyacetone phosphate) produced in glycolysis. The glycerone phosphate is transformed into an sn-glycerol 3-phosphate (glycerol 3 phosphate) by NADPH-driven glycerol-3-phosphate dehydrogenase. sn-Glycerol 3-phosphate is transformed to a 1-acyl-sn-glycerol 3-phosphate (lysophosphatidic acid). This can be achieved by an sn-glycerol-3-phosphate acyltransferase that interacts either with a long-chain acyl-CoA or with an acyl-[acp]. The 1-acyl-sn-glycerol 3-phosphate is transformed into a 1,2-diacyl-sn-glycerol 3-phosphate (phosphatidic acid) through a 1-acylglycerol-3-phosphate O-acyltransferase. This compound is then converted into a CPD-diacylglycerol through a CTP phosphatidate cytididyltransferase. CPD-diacylglycerol can be transformed either into an L-1-phosphatidylserine or an L-1-phosphatidylglycerol-phosphate through a phosphatidylserine synthase or a phosphatidylglycerophosphate synthase, respectively. The L-1-phosphatidylserine transforms into L-1-phosphatidylethanolamine through a phosphatidylserine decarboxylase. On the other hand, L-1-phosphatidylglycerol-phosphate gets transformed into an L-1-phosphatidyl-glycerol through a phosphatidylglycerophosphatase. These 2 products combine to produce a cardiolipin and an ethanolamine. The L-1 phosphatidyl-glycerol can also interact with cardiolipin synthase resulting in a glycerol and a cardiolipin.

References:
PMID 19165319

Pathway: Cardiolipin Biosynthesis CL(14:0(3-OH)/12:0(3-OH)/14:0(3-OH)/12:0(3-OH)) (SMP0670143)